One subsystem of AGORA2 Blautia torques ERR1022325, a genome-scale metabolic model of Blautia torques ERR1022325, version 2.01: 9 reactions and 8 genes.

1. N-Acetylglucosamine-6-Phosphate Deacetylase, EC 3.5.1.25
   N-acetyl-D-glucosamine 6-phosphate(2-) + Water => Acetate + D-Glucosamine 6-phosphate  (cytosol)
   Genes: ERR1022325.contigs.RAST.CDS.605
   Rhea 22939; KEGG R02059; MetaNetX MNXR95528

2. Glucosamine-6-Phosphate Deaminase, EC 3.5.99.6
   D-Glucosamine 6-phosphate + Water => D-Fructose 6-phosphate + Ammonium  (cytosol)
   Genes: ERR1022325.contigs.RAST.CDS.606
   Rhea 12175; KEGG R00765; MetaNetX MNXR99905

3. Glutamine-Fructose-6-Phosphate Transaminase, EC 2.6.1.16
   D-Fructose 6-phosphate + L-glutamine => D-Glucosamine 6-phosphate + L-glutamate  (cytosol)
   Genes: ERR1022325.contigs.RAST.CDS.1745
   MetaNetX MNXR100107

4. UDP-N-Acetylglucosamine Diphosphorylase, EC 2.7.7.23
   N-Acetyl-D-glucosamine 1-phosphate + proton + UTP => Diphosphate + UDP-N-acetyl-alpha-D-glucosamine(2-)  (cytosol)
   Genes: ERR1022325.contigs.RAST.CDS.1456 and unknown gene
   MetaNetX MNXR105033

5. UDP-N-acetylglucosamine 2-epimerase, EC 5.1.3.14
   UDP-N-acetyl-alpha-D-glucosamine(2-) <=> UDP-N-acetyl-D-mannosamine  (cytosol)
   MetaNetX MNXR55976

6. beta-1,4-N-acetylmannosaminyltransferase, EC 2.4.1.187
   UDP-N-acetyl-D-mannosamine + Undecaprenyl diphospho N-acetyl-glucosamine <=> N-Acetyl-beta-D-mannosaminyl-1,4-N-acetyl-D- glucosaminyldiphosphoundecaprenol + proton + UDP  (cytosol)
   Genes: ERR1022325.contigs.RAST.CDS.2184
   MetaNetX MNXR71097

7. UDP-N-Acetylglucosamine 4-Epimerase, EC 5.1.3.7
   UDP-N-acetyl-alpha-D-glucosamine(2-) <=> UDP-N-acetyl-D-galactosamine(2-)  (cytosol)
   Genes: ERR1022325.contigs.RAST.CDS.1466
   MetaNetX MNXR55978

8. UDP-N-acetylglucosamine 1-carboxyvinyltransferase (EC 2.5.1.7)
   Phosphoenolpyruvate + UDP-N-acetyl-alpha-D-glucosamine(2-) <=> hydrogenphosphate + UDP-N-acetyl-3-O-(1-carboxyvinyl)-D-glucosamine  (cytosol)
   Genes: ERR1022325.contigs.RAST.CDS.1930
   MetaNetX MNXR55980

9. UDPgalactopyranose mutase, EC 5.4.99.9
   UDP-D-galactose(2-) => UDP-D-galacto-1,4-furanose  (cytosol)
   Genes: ERR1022325.contigs.RAST.CDS.297
   MetaNetX MNXR55999

Genes: ERR1022325.contigs.RAST.CDS.605, ERR1022325.contigs.RAST.CDS.606, ERR1022325.contigs.RAST.CDS.1745, ERR1022325.contigs.RAST.CDS.2184, ERR1022325.contigs.RAST.CDS.1466, ERR1022325.contigs.RAST.CDS.1930, ERR1022325.contigs.RAST.CDS.1456, ERR1022325.contigs.RAST.CDS.297

Subsystem: Aminosugar metabolism